Pathway: Biosynthesis of cofactors - Chryseobacterium daecheongense
KEGG pathway cdae01240
Organism: Chryseobacterium daecheongense (Prokaryotes > Bacteria > Bacteroidota > Chryseobacterium)
Genes are placed on KEGG's reference pathway by orthology. The organism may not use every step.
Class: Pathway map

[Siroheme biosynthesis, glutamyl-tRNA => siroheme (module M00846, complete in this genome)]
Step 1: L-Glutamyl-tRNA(Glu) => (S)-4-Amino-5-oxopentanoate. L-Glutamyl-tRNA(Glu) + NADPH + H+ <=> (S)-4-Amino-5-oxopentanoate + tRNA(Glu) + NADP+ (R04109, EC 1.2.1.70). Catalysed by glutamyl-tRNA reductase: hemA (MUU74_04275).
Step 2: (S)-4-Amino-5-oxopentanoate => 5-Aminolevulinate. 5-Aminolevulinate <=> (S)-4-Amino-5-oxopentanoate (R02272, EC 5.4.3.8). Catalysed by glutamate-1-semialdehyde 2,1-aminomutase: hemL (MUU74_10015).
Step 3: 5-Aminolevulinate => Porphobilinogen. 2 5-Aminolevulinate <=> Porphobilinogen + 2 H2O (R00036, EC 4.2.1.24). Catalysed by porphobilinogen synthase: hemB (MUU74_09585).
Step 4: Porphobilinogen => Hydroxymethylbilane. 4 Porphobilinogen + H2O <=> Hydroxymethylbilane + 4 Ammonia (R00084, EC 2.5.1.61). Catalysed by hydroxymethylbilane synthase: hemC (MUU74_04285).
Step 5: Hydroxymethylbilane => Uroporphyrinogen III. Hydroxymethylbilane <=> Uroporphyrinogen III + H2O (R03165, EC 4.2.1.75). Catalysed by uroporphyrinogen-III synthase: MUU74_03960.
Step 6: Uroporphyrinogen III => Precorrin 2. 2 S-Adenosyl-L-methionine + Uroporphyrinogen III <=> 2 S-Adenosyl-L-homocysteine + Precorrin 2 (R03194, EC 2.1.1.107). Catalysed by uroporphyrin-III C-methyltransferase / precorrin-2 dehydrogenase / sirohydrochlorin ferrochelatase: cobA (MUU74_13485).
Step 7: Precorrin 2 => Sirohydrochlorin. Precorrin 2 + NAD+ <=> Sirohydrochlorin + NADH + H+ (R03947, EC 1.3.1.76). Catalysed by uroporphyrin-III C-methyltransferase / precorrin-2 dehydrogenase / sirohydrochlorin ferrochelatase: cobA.
Step 8: Sirohydrochlorin => Siroheme. Siroheme + 2 H+ <=> Fe2+ + Sirohydrochlorin (R02864, EC 4.99.1.4). Catalysed by uroporphyrin-III C-methyltransferase / precorrin-2 dehydrogenase / sirohydrochlorin ferrochelatase: cobA.

[Pyrimidine ribonucleotide biosynthesis, UMP => UDP/UTP,CDP/CTP (module M00052, complete in this genome)]
Step 1: UMP <=> UDP. ATP + UMP <=> ADP + UDP (R00158, EC 2.7.4.22). Catalysed by uridylate kinase: pyrH (MUU74_14120).
Step 2: UDP <=> UTP. ATP + UDP <=> ADP + UTP (R00156, EC 2.7.4.6). Catalysed by nucleoside-diphosphate kinase: MUU74_14790.
Step 3: UTP => CTP. ATP + UTP + Ammonia <=> ADP + Orthophosphate + CTP (R00571, EC 6.3.4.2). Catalysed by CTP synthase: MUU74_07915. Alternatively: ATP + UTP + L-Glutamine + H2O <=> ADP + Orthophosphate + CTP + L-Glutamate (R00573, EC 6.3.4.2). Catalysed by CTP synthase: MUU74_07915.
Step 4: CTP <=> CDP. ATP + CDP <=> ADP + CTP (R00570, EC 2.7.4.6). Catalysed by nucleoside-diphosphate kinase: MUU74_14790.

[NAD biosynthesis, aspartate => quinolinate => NAD (module M00115, complete in this genome)]
Step 1: L-Aspartate => Iminoaspartate. L-Aspartate + Oxygen <=> Iminoaspartate + Hydrogen peroxide (R00481, EC 1.4.3.16). Catalysed by L-aspartate oxidase: nadB (MUU74_03785).
Step 2: Iminoaspartate => Quinolinate. Quinolinate + 2 H2O + Orthophosphate <=> Iminoaspartate + Glycerone phosphate (R04292, EC 2.5.1.72). Catalysed by quinolinate synthase: nadA (MUU74_08495).
Step 3: Quinolinate => Nicotinate D-ribonucleotide. Nicotinate D-ribonucleotide + Diphosphate + CO2 <=> Quinolinate + 5-Phospho-alpha-D-ribose 1-diphosphate (R03348, EC 2.4.2.19). Catalysed by nicotinate-nucleotide pyrophosphorylase (carboxylating): nadC (MUU74_03790).
Step 4: Nicotinate D-ribonucleotide => Deamino-NAD+. ATP + Nicotinate D-ribonucleotide <=> Diphosphate + Deamino-NAD+ (R03005, EC 2.7.7.18). Catalysed by nicotinate-nucleotide adenylyltransferase: nadD (MUU74_02900).
Step 5: Deamino-NAD+ => NAD+. ATP + Deamino-NAD+ + Ammonia <=> AMP + Diphosphate + NAD+ (R00189, EC 6.3.1.5). Catalysed by NAD+ synthase: nadE (MUU74_09890).

[Adenine ribonucleotide biosynthesis, IMP => ADP,ATP (module M00049, complete in this genome)]
Step 1: IMP => N6-(1,2-Dicarboxyethyl)-AMP. GTP + IMP + L-Aspartate <=> GDP + Orthophosphate + N6-(1,2-Dicarboxyethyl)-AMP (R01135, EC 6.3.4.4). Catalysed by adenylosuccinate synthase: MUU74_00160.
Step 2: N6-(1,2-Dicarboxyethyl)-AMP => AMP. N6-(1,2-Dicarboxyethyl)-AMP <=> Fumarate + AMP (R01083, EC 4.3.2.2). Catalysed by adenylosuccinate lyase: purB (MUU74_11510).
Step 3: AMP => ADP. ATP + AMP <=> 2 ADP (R00127, EC 2.7.4.3). Catalysed by adenylate kinase: MUU74_00180.
Step 4: ADP => ATP. ATP + NDP <=> ADP + Nucleoside triphosphate (R00331, EC 2.7.4.6). Catalysed by nucleoside-diphosphate kinase: MUU74_14790.

[Lipoic acid biosynthesis, plants and bacteria, octanoyl-ACP => dihydrolipoyl-E2/H (module M00881, complete in this genome)]
Step 1: Octanoyl-[acp] => [Lipoyl-carrier protein E2]-N6-octanoyl-L-lysine. Octanoyl-[acp] + Lipoyl-carrier protein E2 <=> [Lipoyl-carrier protein E2]-N6-octanoyl-L-lysine + Acyl-carrier protein (R12427, EC 2.3.1.181). Catalysed by lipoyl(octanoyl) transferase: lipB (MUU74_16120).
Step 2: [Lipoyl-carrier protein E2]-N6-octanoyl-L-lysine => Enzyme N6-(dihydrolipoyl)lysine. [Lipoyl-carrier protein E2]-N6-octanoyl-L-lysine + [Fe-S] cluster scaffold protein carrying a [4Fe-4S]2+ cluster + 2 S-Adenosyl-L-methionine + 2 Reduced [2Fe-2S] ferredoxin + 8 H+ <=> Enzyme N6-(dihydrolipoyl)lysine + [Fe-S] cluster scaffold protein + 2 Hydrogen sulfide + 4 Fe2+ + 2 L-Methionine + 2 5'-Deoxyadenosine + 2 Oxidized [2Fe-2S] ferredoxin (R12423, EC 2.8.1.8). Catalysed by lipoyl synthase: lipA (MUU74_17940).
Step 3: From the substrate of step 1: Octanoyl-[acp] => [Glycine cleavage system H]-N6-octanoyl-L-lysine. Octanoyl-[acp] + Glycine cleavage system H <=> [Glycine cleavage system H]-N6-octanoyl-L-lysine + Acyl-carrier protein (R12428, EC 2.3.1.181). Catalysed by lipoyl(octanoyl) transferase: lipB.
Step 4: [Glycine cleavage system H]-N6-octanoyl-L-lysine => Dihydrolipoylprotein. [Glycine cleavage system H]-N6-octanoyl-L-lysine + [Fe-S] cluster scaffold protein carrying a [4Fe-4S]2+ cluster + 2 S-Adenosyl-L-methionine + 2 Reduced [2Fe-2S] ferredoxin + 8 H+ <=> Dihydrolipoylprotein + [Fe-S] cluster scaffold protein + 2 Hydrogen sulfide + 4 Fe2+ + 2 L-Methionine + 2 5'-Deoxyadenosine + 2 Oxidized [2Fe-2S] ferredoxin (R12424, EC 2.8.1.8). Catalysed by lipoyl synthase: lipA.

[Heme biosynthesis, plants and bacteria, glutamate => heme (module M00121, partly present)]
Step 1: L-Glutamate => L-Glutamyl-tRNA(Glu). tRNA(Glu) + L-Glutamate + ATP <=> L-Glutamyl-tRNA(Glu) + Diphosphate + AMP (R05578, EC 6.1.1.17, 6.1.1.24). Catalysed by glutamyl-tRNA synthetase: gltX (MUU74_07020).
Step 2: L-Glutamyl-tRNA(Glu) => (S)-4-Amino-5-oxopentanoate. Reaction R04109 (hemA), as in step 1 of module M00846.
Step 3: (S)-4-Amino-5-oxopentanoate => 5-Aminolevulinate. Reaction R02272 (hemL), as in step 2 of module M00846.
Step 4: 5-Aminolevulinate => Porphobilinogen. Reaction R00036 (hemB), as in step 3 of module M00846.
Step 5: Porphobilinogen => Hydroxymethylbilane. Reaction R00084 (hemC), as in step 4 of module M00846.
Step 6: Hydroxymethylbilane => Uroporphyrinogen III. Reaction R03165 (MUU74_03960), as in step 5 of module M00846.
Step 7: Uroporphyrinogen III => Coproporphyrinogen III. Uroporphyrinogen III <=> Coproporphyrinogen III + 4 CO2 (R03197, EC 4.1.1.37). Catalysed by uroporphyrinogen decarboxylase: hemE (MUU74_04295).
Step 8: Coproporphyrinogen III => Protoporphyrinogen IX. Coproporphyrinogen III + 2 S-Adenosyl-L-methionine <=> Protoporphyrinogen IX + 2 CO2 + 2 L-Methionine + 2 5'-Deoxyadenosine (R06895, EC 1.3.98.3). Catalysed by oxygen-independent coproporphyrinogen III oxidase: hemN (MUU74_15465).
Step 9: Protoporphyrinogen IX => Protoporphyrin. Protoporphyrinogen IX + 3 Acceptor <=> Protoporphyrin + 3 Reduced acceptor (R12605, EC 1.3.99.-). Catalysed by protoporphyrinogen IX oxidase: MUU74_16285.
Step 10: Protoporphyrin => Heme. Reaction R00310. No gene is listed for this step.

[Riboflavin biosynthesis, plants and bacteria, GTP => riboflavin/FMN/FAD (module M00125, partly present)]
Step 1: GTP => 2,5-Diamino-6-(5-phospho-D-ribosylamino)pyrimidin-4(3H)-one. GTP + 4 H2O <=> Formate + 2,5-Diamino-6-(5-phospho-D-ribosylamino)pyrimidin-4(3H)-one + 2 Orthophosphate (R00425, EC 3.5.4.25). Catalysed by GTP cyclohydrolase II: ribA (MUU74_02620); 3,4-dihydroxy 2-butanone 4-phosphate synthase / GTP cyclohydrolase II: ribB (MUU74_08625).
Step 2: 2,5-Diamino-6-(5-phospho-D-ribosylamino)pyrimidin-4(3H)-one => 5-Amino-6-(5'-phosphoribosylamino)uracil. 2,5-Diamino-6-(5-phospho-D-ribosylamino)pyrimidin-4(3H)-one + H2O <=> 5-Amino-6-(5'-phosphoribosylamino)uracil + Ammonia (R03459, EC 3.5.4.26). Catalysed by diaminohydroxyphosphoribosylaminopyrimidine deaminase / 5-amino-6-(5-phosphoribosylamino)uracil reductase: ribD (MUU74_01675).
Step 3: 5-Amino-6-(5'-phosphoribosylamino)uracil => 5-Amino-6-(5'-phospho-D-ribitylamino)uracil. 5-Amino-6-(5'-phospho-D-ribitylamino)uracil + NADP+ <=> 5-Amino-6-(5'-phosphoribosylamino)uracil + NADPH + H+ (R03458, EC 1.1.1.193). Catalysed by diaminohydroxyphosphoribosylaminopyrimidine deaminase / 5-amino-6-(5-phosphoribosylamino)uracil reductase: ribD.
Step 4: 5-Amino-6-(5'-phospho-D-ribitylamino)uracil => 5-Amino-6-(1-D-ribitylamino)uracil. Reaction R07280. No gene is listed for this step.
Step 5: New starting compound: D-Ribulose 5-phosphate => L-3,4-Dihydroxybutan-2-one 4-phosphate. D-Ribulose 5-phosphate <=> L-3,4-Dihydroxybutan-2-one 4-phosphate + Formate (R07281, EC 4.1.99.12). Catalysed by 3,4-dihydroxy 2-butanone 4-phosphate synthase: ribB (MUU74_07805); 3,4-dihydroxy 2-butanone 4-phosphate synthase / GTP cyclohydrolase II: ribB.
Step 6: 5-Amino-6-(1-D-ribitylamino)uracil + L-3,4-Dihydroxybutan-2-one 4-phosphate => 6,7-Dimethyl-8-(D-ribityl)lumazine. 5-Amino-6-(1-D-ribitylamino)uracil + L-3,4-Dihydroxybutan-2-one 4-phosphate <=> 6,7-Dimethyl-8-(D-ribityl)lumazine + 2 H2O + Orthophosphate (R04457, EC 2.5.1.78). Catalysed by 6,7-dimethyl-8-ribityllumazine synthase: ribH (MUU74_04420).
Step 7: 6,7-Dimethyl-8-(D-ribityl)lumazine => Riboflavin. 2 6,7-Dimethyl-8-(D-ribityl)lumazine <=> Riboflavin + 5-Amino-6-(1-D-ribitylamino)uracil (R00066, EC 2.5.1.9). Catalysed by riboflavin synthase: MUU74_07100.
Step 8: Riboflavin => FMN. ATP + Riboflavin <=> ADP + FMN (R00549, EC 2.7.1.26). Catalysed by riboflavin kinase / FMN adenylyltransferase: MUU74_13155.
Step 9: FMN => FAD. ATP + FMN <=> Diphosphate + FAD (R00161, EC 2.7.7.2). Catalysed by riboflavin kinase / FMN adenylyltransferase: MUU74_13155.

[Pimeloyl-ACP biosynthesis, BioC-BioH pathway, malonyl-ACP => pimeloyl-ACP (module M00572, partly present)]
Step 1: Malonyl-[acyl-carrier protein] => Malonyl-[acp] methyl ester. Reaction R09543. No gene is listed for this step.
Step 2: Malonyl-[acp] methyl ester => 3-Ketoglutaryl-[acp] methyl ester. Malonyl-[acp] methyl ester + Malonyl-[acyl-carrier protein] <=> 3-Ketoglutaryl-[acp] methyl ester + CO2 + Acyl-carrier protein (R10115, EC 2.3.1.179, 2.3.1.41). Catalysed by 3-oxoacyl-[acyl-carrier-protein] synthase I: MUU74_06475; 3-oxoacyl-[acyl-carrier-protein] synthase II: fabF (MUU74_04100), MUU74_06540, fabF (MUU74_07470).
Step 3: 3-Ketoglutaryl-[acp] methyl ester => 3-Hydroxyglutaryl-[acp] methyl ester. 3-Ketoglutaryl-[acp] methyl ester + NADPH + H+ <=> 3-Hydroxyglutaryl-[acp] methyl ester + NADP+ (R10116, EC 1.1.1.100). Catalysed by 3-oxoacyl-[acyl-carrier protein] reductase: fabG (MUU74_05080), fabG (MUU74_06470).
Step 4: 3-Hydroxyglutaryl-[acp] methyl ester => Enoylglutaryl-[acp] methyl ester. 3-Hydroxyglutaryl-[acp] methyl ester <=> Enoylglutaryl-[acp] methyl ester + H2O (R10117, EC 4.2.1.59). Catalysed by 3-hydroxyacyl-[acyl-carrier-protein] dehydratase: MUU74_06515.
Step 5: Enoylglutaryl-[acp] methyl ester => Glutaryl-[acp] methyl ester. Enoylglutaryl-[acp] methyl ester + NADPH + H+ <=> Glutaryl-[acp] methyl ester + NADP+ (R10118, EC 1.3.1.10). Catalysed by enoyl-[acyl-carrier protein] reductase I: MUU74_14565.
Step 6: Glutaryl-[acp] methyl ester => 3-Ketopimeloyl-[acp] methyl ester. Glutaryl-[acp] methyl ester + Malonyl-[acyl-carrier protein] <=> 3-Ketopimeloyl-[acp] methyl ester + CO2 + Acyl-carrier protein (R10119, EC 2.3.1.179, 2.3.1.41). Catalysed by 3-oxoacyl-[acyl-carrier-protein] synthase I: MUU74_06475; 3-oxoacyl-[acyl-carrier-protein] synthase II: fabF, MUU74_06540.
Step 7: 3-Ketopimeloyl-[acp] methyl ester => 3-Hydroxypimeloyl-[acp] methyl ester. 3-Ketopimeloyl-[acp] methyl ester + NADPH + H+ <=> 3-Hydroxypimeloyl-[acp] methyl ester + NADP+ (R10120, EC 1.1.1.100). Catalysed by 3-oxoacyl-[acyl-carrier protein] reductase: fabG.
Step 8: 3-Hydroxypimeloyl-[acp] methyl ester => Enoylpimeloyl-[acp] methyl ester. 3-Hydroxypimeloyl-[acp] methyl ester <=> Enoylpimeloyl-[acp] methyl ester + H2O (R10121, EC 4.2.1.59). Catalysed by 3-hydroxyacyl-[acyl-carrier-protein] dehydratase: MUU74_06515.
Step 9: Enoylpimeloyl-[acp] methyl ester => Pimeloyl-[acyl-carrier protein] methyl ester. Enoylpimeloyl-[acp] methyl ester + NADPH + H+ <=> Pimeloyl-[acyl-carrier protein] methyl ester + NADP+ (R10122, EC 1.3.1.10). Catalysed by enoyl-[acyl-carrier protein] reductase I: MUU74_14565.
Step 10: Pimeloyl-[acyl-carrier protein] methyl ester => Pimeloyl-[acyl-carrier protein]. Reaction R09725. No gene is listed for this step.

[Menaquinone biosynthesis, chorismate (+ polyprenyl-PP) => menaquinol (module M00116, partly present)]
Step 1: Chorismate <=> Isochorismate. Reaction R01717. No gene is listed for this step.
Step 2: Isochorismate => 2-Succinyl-5-enolpyruvyl-6-hydroxy-3-cyclohexene-1-carboxylate. Isochorismate + 2-Oxoglutarate <=> 2-Succinyl-5-enolpyruvyl-6-hydroxy-3-cyclohexene-1-carboxylate + CO2 (R08165, EC 2.2.1.9). Catalysed by 2-succinyl-5-enolpyruvyl-6-hydroxy-3-cyclohexene-1-carboxylate synthase: menD (MUU74_05675).
Step 3: 2-Succinyl-5-enolpyruvyl-6-hydroxy-3-cyclohexene-1-carboxylate => (1R,6R)-6-Hydroxy-2-succinylcyclohexa-2,4-diene-1-carboxylate. Reaction R08166. No gene is listed for this step.
Step 4: (1R,6R)-6-Hydroxy-2-succinylcyclohexa-2,4-diene-1-carboxylate => 2-Succinylbenzoate. 2-Succinylbenzoate + H2O <=> (1R,6R)-6-Hydroxy-2-succinylcyclohexa-2,4-diene-1-carboxylate (R04031, EC 4.2.1.113). Catalysed by o-succinylbenzoate synthase: MUU74_10290.
Step 5: 2-Succinylbenzoate => 2-Succinylbenzoyl-CoA. ATP + 2-Succinylbenzoate + CoA <=> AMP + Diphosphate + 2-Succinylbenzoyl-CoA (R04030, EC 6.2.1.26). Catalysed by o-succinylbenzoate---CoA ligase: MUU74_08190.
Step 6: 2-Succinylbenzoyl-CoA => 1,4-Dihydroxy-2-naphthoyl-CoA. 2-Succinylbenzoyl-CoA <=> 1,4-Dihydroxy-2-naphthoyl-CoA + H2O (R07263, EC 4.1.3.36). Catalysed by naphthoate synthase: MUU74_13070.
Step 7: 1,4-Dihydroxy-2-naphthoyl-CoA => 1,4-Dihydroxy-2-naphthoate. 1,4-Dihydroxy-2-naphthoyl-CoA + H2O <=> 1,4-Dihydroxy-2-naphthoate + CoA (R07262, EC 3.1.2.28). Catalysed by 1,4-dihydroxy-2-naphthoyl-CoA hydrolase: MUU74_10435.
Step 8: 1,4-Dihydroxy-2-naphthoate + all-trans-Polyprenyl diphosphate => Demethylmenaquinol. all-trans-Polyprenyl diphosphate + 1,4-Dihydroxy-2-naphthoate <=> Demethylmenaquinol + Diphosphate + CO2 (R10757, EC 2.5.1.74). Catalysed by 1,4-dihydroxy-2-naphthoate polyprenyltransferase: menA (MUU74_13075).
Step 9: Demethylmenaquinol => Menaquinol. Demethylmenaquinol + S-Adenosyl-L-methionine <=> Menaquinol + S-Adenosyl-L-homocysteine (R09736, EC 2.1.1.163). Catalysed by demethylmenaquinone methyltransferase / 2-methoxy-6-polyprenyl-1,4-benzoquinol methylase: ubiE (MUU74_15895).

[Tetrahydrofolate biosynthesis, mediated by ribA and trpF, GTP => THF (module M00840, partly present)]
Step 1: GTP => 2,5-Diamino-6-(5-phospho-D-ribosylamino)pyrimidin-4(3H)-one. Reaction R00425 (ribA, ribB), as in step 1 of module M00125.
Step 2: 2,5-Diamino-6-(5-phospho-D-ribosylamino)pyrimidin-4(3H)-one => Dihydroneopterin phosphate. Reaction R11072. No gene is listed for this step.
Step 3: Dihydroneopterin phosphate => 7,8-Dihydroneopterin. Reaction R04621. No gene is listed for this step.
Step 4: 7,8-Dihydroneopterin => 6-(Hydroxymethyl)-7,8-dihydropterin. 7,8-Dihydroneopterin <=> Glycolaldehyde + 6-(Hydroxymethyl)-7,8-dihydropterin (R03504, EC 4.1.2.25). Catalysed by 7,8-dihydroneopterin aldolase/epimerase/oxygenase: folB (MUU74_08485).
Step 5: 6-(Hydroxymethyl)-7,8-dihydropterin => 6-Hydroxymethyl-7,8-dihydropterin diphosphate. Reaction R03503. No gene is listed for this step.
Step 6: From the product of step 4: 6-(Hydroxymethyl)-7,8-dihydropterin => Dihydropteroate. 6-(Hydroxymethyl)-7,8-dihydropterin + 4-Aminobenzoate <=> Dihydropteroate + H2O (R03066, EC 2.5.1.15). Catalysed by dihydropteroate synthase: folP (MUU74_16805).
Step 7: From the product of step 5: 6-Hydroxymethyl-7,8-dihydropterin diphosphate => Dihydropteroate. 6-Hydroxymethyl-7,8-dihydropterin diphosphate + 4-Aminobenzoate <=> Diphosphate + Dihydropteroate (R03067, EC 2.5.1.15). Catalysed by dihydropteroate synthase: folP.
Step 8: Dihydropteroate => Dihydrofolate. ATP + Dihydropteroate + L-Glutamate <=> ADP + Orthophosphate + Dihydrofolate (R02237, EC 6.3.2.12, 6.3.2.17). Catalysed by dihydrofolate synthase / folylpolyglutamate synthase: MUU74_04925.
Step 9: Dihydrofolate <=> Tetrahydrofolate. Tetrahydrofolate + NAD+ <=> Dihydrofolate + NADH + H+ (R00936, EC 1.5.1.3). Catalysed by dihydrofolate reductase: MUU74_01925. Alternatively: Tetrahydrofolate + NADP+ <=> Dihydrofolate + NADPH + H+ (R00939, EC 1.5.1.3). Catalysed by dihydrofolate reductase: MUU74_01925.

[Thiamine biosynthesis, prokaryotes, AIR (+ DXP/tyrosine) => TMP/TPP (module M00127, partly present)]
Step 1: Sulfur-carrier protein => Adenylyl-[sulfur-carrier protein]. Reaction R07459. No gene is listed for this step.
Step 2: Adenylyl-[sulfur-carrier protein] => Thiocarboxy-[sulfur-carrier protein]. Reaction R07461. No gene is listed for this step.
Step 3: New starting compound: L-Tyrosine => Iminoglycine. L-Tyrosine + S-Adenosyl-L-methionine + Reduced acceptor <=> Iminoglycine + 4-Cresol + 5'-Deoxyadenosine + L-Methionine + Acceptor (R10246, EC 4.1.99.19). Catalysed by 2-iminoacetate synthase: thiH (MUU74_06300).
Step 4: 1-Deoxy-D-xylulose 5-phosphate + Iminoglycine + Thiocarboxy-[sulfur-carrier protein] => 2-[(2R,5Z)-2-Carboxy-4-methylthiazol-5(2H)-ylidene]ethyl phosphate. 1-Deoxy-D-xylulose 5-phosphate + Iminoglycine + Thiocarboxy-[sulfur-carrier protein] <=> 2-[(2R,5Z)-2-Carboxy-4-methylthiazol-5(2H)-ylidene]ethyl phosphate + Sulfur-carrier protein + 2 H2O (R10247, EC 2.8.1.10). Catalysed by thiazole synthase: MUU74_06295.
Step 5: 2-[(2R,5Z)-2-Carboxy-4-methylthiazol-5(2H)-ylidene]ethyl phosphate => 2-(2-Carboxy-4-methylthiazol-5-yl)ethyl phosphate. Reaction R09977. No gene is listed for this step.
Step 6: New starting compound: Aminoimidazole ribotide => 4-Amino-2-methyl-5-(phosphooxymethyl)pyrimidine. Aminoimidazole ribotide + S-Adenosyl-L-methionine <=> 4-Amino-2-methyl-5-(phosphooxymethyl)pyrimidine + 5'-Deoxyadenosine + L-Methionine + Formate + CO (R03472, EC 4.1.99.17). Catalysed by phosphomethylpyrimidine synthase: thiC (MUU74_06275).
Step 7: 4-Amino-2-methyl-5-(phosphooxymethyl)pyrimidine => 4-Amino-5-hydroxymethyl-2-methylpyrimidine diphosphate. ATP + 4-Amino-2-methyl-5-(phosphooxymethyl)pyrimidine <=> ADP + 4-Amino-5-hydroxymethyl-2-methylpyrimidine diphosphate (R04509, EC 2.7.4.7). Catalysed by hydroxymethylpyrimidine/phosphomethylpyrimidine kinase: MUU74_06285.
Step 8: 4-Amino-5-hydroxymethyl-2-methylpyrimidine diphosphate + 2-(2-Carboxy-4-methylthiazol-5-yl)ethyl phosphate => Thiamin monophosphate. 4-Amino-5-hydroxymethyl-2-methylpyrimidine diphosphate + 2-(2-Carboxy-4-methylthiazol-5-yl)ethyl phosphate <=> Thiamin monophosphate + Diphosphate + CO2 (R10712, EC 2.5.1.3). Catalysed by thiamine-phosphate pyrophosphorylase: MUU74_06280, MUU74_06290.
Step 9: Thiamin monophosphate => Thiamin diphosphate. ATP + Thiamin monophosphate <=> ADP + Thiamin diphosphate (R00617, EC 2.7.4.16). Catalysed by thiamine-monophosphate kinase: thiL (MUU74_04745).

[Pantothenate biosynthesis, valine/L-aspartate => pantothenate (module M00119, partly present)]
Step 1: L-Valine <=> 3-Methyl-2-oxobutanoic acid. L-Valine + 2-Oxoglutarate <=> 3-Methyl-2-oxobutanoic acid + L-Glutamate (R01214, EC 2.6.1.42). Catalysed by branched-chain amino acid aminotransferase: MUU74_14750, ilvE (MUU74_16800).
Step 2: 3-Methyl-2-oxobutanoic acid => 2-Dehydropantoate. 5,10-Methylenetetrahydrofolate + 3-Methyl-2-oxobutanoic acid + H2O <=> Tetrahydrofolate + 2-Dehydropantoate (R01226, EC 2.1.2.11). Catalysed by 3-methyl-2-oxobutanoate hydroxymethyltransferase: panB (MUU74_06255).
Step 3: 2-Dehydropantoate => (R)-Pantoate. Reaction R02472. No gene is listed for this step.
Step 4: New starting compound: L-Aspartate => beta-Alanine. L-Aspartate <=> beta-Alanine + CO2 (R00489, EC 4.1.1.11). Catalysed by aspartate 1-decarboxylase: MUU74_09060.
Step 5: (R)-Pantoate + beta-Alanine => Pantothenate. ATP + (R)-Pantoate + beta-Alanine <=> AMP + Diphosphate + Pantothenate (R02473, EC 6.3.2.1). Catalysed by pantoate--beta-alanine ligase: panC (MUU74_01230).

[Biotin biosynthesis, pimeloyl-ACP/CoA => biotin (module M00123, partly present)]
Step 1: Pimeloyl-[acyl-carrier protein] => 8-Amino-7-oxononanoate. Pimeloyl-[acyl-carrier protein] + L-Alanine <=> 8-Amino-7-oxononanoate + Acyl-carrier protein + CO2 (R10124, EC 2.3.1.47). Catalysed by 8-amino-7-oxononanoate synthase: MUU74_13630.
Step 2: New starting compound: Pimeloyl-CoA => 8-Amino-7-oxononanoate. Pimeloyl-CoA + L-Alanine <=> 8-Amino-7-oxononanoate + CoA + CO2 (R03210, EC 2.3.1.47). Catalysed by 8-amino-7-oxononanoate synthase: MUU74_13630.
Step 3: 8-Amino-7-oxononanoate => 7,8-Diaminononanoate. S-Adenosyl-L-methionine + 8-Amino-7-oxononanoate <=> S-Adenosyl-4-methylthio-2-oxobutanoate + 7,8-Diaminononanoate (R03231, EC 2.6.1.62). Catalysed by adenosylmethionine---8-amino-7-oxononanoate aminotransferase: bioA (MUU74_13615).
Step 4: 7,8-Diaminononanoate => Dethiobiotin. Reaction R03182. No gene is listed for this step.
Step 5: Dethiobiotin => Biotin. Dethiobiotin + Sulfur donor + 2 S-Adenosyl-L-methionine + 2 e- + 2 H+ <=> Biotin + 2 L-Methionine + 2 5'-Deoxyadenosine (R01078, EC 2.8.1.6). Catalysed by biotin synthase: bioB (MUU74_13620).

[C1-unit interconversion, prokaryotes (module M00140, partly present)]
Step 1: Tetrahydrofolate => 5,10-Methylenetetrahydrofolate. 5,10-Methylenetetrahydrofolate + Glycine + H2O <=> Tetrahydrofolate + L-Serine (R00945, EC 2.1.2.1). Catalysed by glycine hydroxymethyltransferase: MUU74_09315.
Step 2: 5,10-Methylenetetrahydrofolate <=> 5,10-Methenyltetrahydrofolate. 5,10-Methylenetetrahydrofolate + NADP+ <=> 5,10-Methenyltetrahydrofolate + NADPH (R01220, EC 1.5.1.5). Catalysed by methylenetetrahydrofolate dehydrogenase (NADP+) / methenyltetrahydrofolate cyclohydrolase: MUU74_06100.
Step 3: 5,10-Methenyltetrahydrofolate <=> 10-Formyltetrahydrofolate. 5,10-Methenyltetrahydrofolate + H2O <=> 10-Formyltetrahydrofolate + H+ (R01655, EC 3.5.4.9). Catalysed by methylenetetrahydrofolate dehydrogenase (NADP+) / methenyltetrahydrofolate cyclohydrolase: MUU74_06100.
Step 4: 10-Formyltetrahydrofolate => Tetrahydrofolate. Reaction R00943. No gene is listed for this step.

[Coenzyme A biosynthesis, pantothenate => CoA (module M00120, partly present)]
Step 1: Pantothenate => D-4'-Phosphopantothenate. ATP + Pantothenate <=> ADP + D-4'-Phosphopantothenate (R03018, EC 2.7.1.33). Catalysed by type III pantothenate kinase: MUU74_04220.
Step 2: D-4'-Phosphopantothenate => (R)-4'-Phosphopantothenoyl-L-cysteine. Reaction R04230 or R04231. No gene is listed for this step.
Step 3: (R)-4'-Phosphopantothenoyl-L-cysteine => Pantetheine 4'-phosphate. Reaction R03269. No gene is listed for this step.
Step 4: Pantetheine 4'-phosphate => Dephospho-CoA. ATP + Pantetheine 4'-phosphate <=> Diphosphate + Dephospho-CoA (R03035, EC 2.7.7.3). Catalysed by pantetheine-phosphate adenylyltransferase: coaD (MUU74_01905).
Step 5: Dephospho-CoA => CoA. ATP + Dephospho-CoA <=> ADP + CoA (R00130, EC 2.7.1.24). Catalysed by dephospho-CoA kinase: coaE (MUU74_07415).

[Further reactions]
- 2-Methoxy-6-all-trans-polyprenyl-1,4-benzoquinol => 5-Methoxy-2-methyl-3-(all-trans-polyprenyl)benzene-1,4-diol. S-Adenosyl-L-methionine + 2-Methoxy-6-all-trans-polyprenyl-1,4-benzoquinol <=> S-Adenosyl-L-homocysteine + 5-Methoxy-2-methyl-3-(all-trans-polyprenyl)benzene-1,4-diol (R09737, EC 2.1.1.201). Catalysed by demethylmenaquinone methyltransferase / 2-methoxy-6-polyprenyl-1,4-benzoquinol methylase: ubiE.
- Cob(II)yrinate a,c diamide => Adenosyl cobyrinate a,c diamide. 2 ATP + 2 Cob(II)yrinate a,c diamide + [Reduced NADPH---hemoprotein reductase] <=> 2 Triphosphate + 2 Adenosyl cobyrinate a,c diamide + [Oxidized NADPH---hemoprotein reductase] (R12184, EC 2.5.1.17). Catalysed by cob(I)alamin adenosyltransferase: MUU74_09640.
- D-Fructose 6-phosphate => D-Mannose 6-phosphate. D-Mannose 6-phosphate <=> D-Fructose 6-phosphate (R00772, EC 5.3.1.8). Catalysed by mannose-6-phosphate isomerase: MUU74_04005.
- L-Gulonate => L-Gulono-1,4-lactone. L-Gulono-1,4-lactone + H2O <=> L-Gulonate (R02933, EC 3.1.1.17). Catalysed by gluconolactonase: MUU74_16400.
- 2-Oxo-3-hydroxy-4-phosphobutanoate <=> O-Phospho-4-hydroxy-L-threonine. O-Phospho-4-hydroxy-L-threonine + 2-Oxoglutarate <=> 2-Oxo-3-hydroxy-4-phosphobutanoate + L-Glutamate (R05085, EC 2.6.1.52). Catalysed by phosphoserine aminotransferase: serC (MUU74_14695).
- 3-Amino-2-oxopropyl phosphate => Pyridoxine phosphate. 3-Amino-2-oxopropyl phosphate + 1-Deoxy-D-xylulose 5-phosphate <=> Pyridoxine phosphate + Orthophosphate + 2 H2O (R05838, EC 2.6.99.2). Catalysed by pyridoxine 5-phosphate synthase: MUU74_10525.
- Pyridoxine phosphate => Pyridoxal phosphate. Pyridoxine phosphate + Oxygen <=> Hydrogen peroxide + Pyridoxal phosphate (R00278, EC 1.4.3.5). Catalysed by pyridoxamine 5'-phosphate oxidase: pdxH (MUU74_09050).
- Thiamine => Thiamin diphosphate. ATP + Thiamine <=> AMP + Thiamin diphosphate (R00619, EC 2.7.6.2). Catalysed by thiamine pyrophosphokinase: MUU74_09645.
- L-Glutamine => Carbamoyl phosphate. 2 ATP + L-Glutamine + HCO3- + H2O <=> 2 ADP + Orthophosphate + L-Glutamate + Carbamoyl phosphate (R00575, EC 6.3.5.5). Catalysed by carbamoyl-phosphate synthase large subunit: carB (MUU74_15280); carbamoyl-phosphate synthase small subunit: MUU74_15290.
- Carbamoyl phosphate => N-Carbamoyl-L-aspartate. Carbamoyl phosphate + L-Aspartate <=> Orthophosphate + N-Carbamoyl-L-aspartate (R01397, EC 2.1.3.2). Catalysed by aspartate carbamoyltransferase catalytic subunit: MUU74_15295.
- N-Carbamoyl-L-aspartate => (S)-Dihydroorotate. (S)-Dihydroorotate + H2O <=> N-Carbamoyl-L-aspartate (R01993, EC 3.5.2.3). Catalysed by dihydroorotase: MUU74_02580.
- (S)-Dihydroorotate => Orotate. (S)-Dihydroorotate + Quinone <=> Orotate + Hydroquinone (R01868, EC 1.3.5.2). Catalysed by dihydroorotate dehydrogenase: MUU74_04125.
- Orotate + 5-Phospho-alpha-D-ribose 1-diphosphate => Orotidine 5'-phosphate. Orotidine 5'-phosphate + Diphosphate <=> Orotate + 5-Phospho-alpha-D-ribose 1-diphosphate (R01870, EC 2.4.2.10). Catalysed by uridine monophosphate synthetase: pyrF (MUU74_08425).
- Orotidine 5'-phosphate => UMP. Orotidine 5'-phosphate <=> UMP + CO2 (R00965, EC 4.1.1.23). Catalysed by uridine monophosphate synthetase: pyrF.
- GTP => (8S)-3',8-Cyclo-7,8-dihydroguanosine 5'-triphosphate. GTP + S-Adenosyl-L-methionine + Reduced acceptor <=> (8S)-3',8-Cyclo-7,8-dihydroguanosine 5'-triphosphate + 5'-Deoxyadenosine + L-Methionine + Acceptor (R09394, EC 4.1.99.22). Catalysed by GTP 3',8-cyclase: moaA (MUU74_17545).
- Precursor Z => Molybdopterin. Precursor Z + 2 Thiocarboxy-[sulfur-carrier protein] <=> Molybdopterin + 2 Sulfur-carrier protein (R09395, EC 2.8.1.12). Catalysed by molybdopterin synthase catalytic subunit: MUU74_17515.
- Adenylated molybdopterin => Molybdoenzyme molybdenum cofactor. Adenylated molybdopterin + Molybdate <=> Molybdoenzyme molybdenum cofactor + AMP + H2O (R09735, EC 2.10.1.1). Catalysed by molybdopterin molybdotransferase: MUU74_17535.
- 3-Aminopropanal => beta-Alanine. 3-Aminopropanal + NAD+ + H2O <=> beta-Alanine + NADH + H+ (R00904, EC 1.2.1.3). Catalysed by aldehyde dehydrogenase (NAD+): MUU74_10950.
- Chorismate => 4-Amino-4-deoxychorismate. Chorismate + L-Glutamine <=> 4-Amino-4-deoxychorismate + L-Glutamate (R01716, EC 2.6.1.85). Catalysed by para-aminobenzoate synthetase component I: MUU74_05685.
- 4-Amino-4-deoxychorismate => 4-Aminobenzoate. 4-Amino-4-deoxychorismate <=> 4-Aminobenzoate + Pyruvate (R05553, EC 4.1.3.38). Catalysed by 4-amino-4-deoxychorismate lyase: MUU74_05680.
- GTP => 7,8-Dihydroneopterin 3'-triphosphate. GTP + H2O <=> 7,8-Dihydroneopterin 3'-triphosphate + Formate (R00424, EC 3.5.4.16). Catalysed by GTP cyclohydrolase IA: folE (MUU74_02740).
- 7,8-Dihydroneopterin 3'-triphosphate => 6-Pyruvoyltetrahydropterin. 7,8-Dihydroneopterin 3'-triphosphate <=> 6-Pyruvoyltetrahydropterin + Triphosphate (R04286, EC 4.2.3.12). Catalysed by 6-pyruvoyltetrahydropterin/6-carboxytetrahydropterin synthase: queD (MUU74_08825).
- 4-Methyl-5-(2-phosphooxyethyl)thiazole + 4-Amino-5-hydroxymethyl-2-methylpyrimidine diphosphate => Thiamin monophosphate. 4-Amino-5-hydroxymethyl-2-methylpyrimidine diphosphate + 4-Methyl-5-(2-phosphooxyethyl)thiazole <=> Diphosphate + Thiamin monophosphate (R03223, EC 2.5.1.3). Catalysed by thiamine-phosphate pyrophosphorylase: MUU74_06280, MUU74_06290.
- NAD+ => NADP+. ATP + NAD+ <=> ADP + NADP+ (R00104, EC 2.7.1.23). Catalysed by NAD+ kinase: MUU74_04830.
- Dihydrofolate <=> Folate. Dihydrofolate + NAD+ <=> Folate + NADH + H+ (R02235, EC 1.5.1.3). Catalysed by dihydrofolate reductase: MUU74_01925.
- Folate => Tetrahydrofolate. Tetrahydrofolate + 2 NAD+ <=> Folate + 2 NADH + 2 H+ (R00937, EC 1.5.1.3). Catalysed by dihydrofolate reductase: MUU74_01925.
- Tetrahydrofolate <=> THF-L-glutamate. ATP + Tetrahydrofolate + L-Glutamate <=> ADP + Orthophosphate + THF-L-glutamate (R00942, EC 6.3.2.17). Catalysed by dihydrofolate synthase / folylpolyglutamate synthase: MUU74_04925.
- Folate => Tetrahydrofolate. Tetrahydrofolate + 2 NADP+ <=> Folate + 2 NADPH + 2 H+ (R00940, EC 1.5.1.3). Catalysed by dihydrofolate reductase: MUU74_01925.
- Dihydrofolate <=> Folate. Dihydrofolate + NADP+ <=> Folate + NADPH + H+ (R02236, EC 1.5.1.3). Catalysed by dihydrofolate reductase: MUU74_01925.
- UDP-glucuronate <=> UDP-D-galacturonate (R01385, EC 5.1.3.6). Catalysed by UDP-glucuronate 4-epimerase: MUU74_05625.
- 4-Amino-5-hydroxymethyl-2-methylpyrimidine => 4-Amino-2-methyl-5-(phosphooxymethyl)pyrimidine. ATP + 4-Amino-5-hydroxymethyl-2-methylpyrimidine <=> ADP + 4-Amino-2-methyl-5-(phosphooxymethyl)pyrimidine (R03471, EC 2.7.1.49). Catalysed by hydroxymethylpyrimidine/phosphomethylpyrimidine kinase: MUU74_06285.
- Enzyme N6-(dihydrolipoyl)lysine <=> Enzyme N6-(lipoyl)lysine. Enzyme N6-(dihydrolipoyl)lysine + NAD+ <=> Enzyme N6-(lipoyl)lysine + NADH + H+ (R07618, EC 1.8.1.4). Catalysed by dihydrolipoyl dehydrogenase: lpdA (MUU74_11255), lpdA (MUU74_12500).
- L-Methionine => S-Adenosyl-L-methionine. Orthophosphate + Diphosphate + S-Adenosyl-L-methionine <=> ATP + L-Methionine + H2O (R00177, EC 2.5.1.6). Catalysed by S-adenosylmethionine synthetase: metK (MUU74_06400).
- Nicotinamide => Nicotinate. Nicotinamide + H2O <=> Nicotinate + Ammonia (R01268, EC 3.5.1.19). Catalysed by nicotinamidase/pyrazinamidase: pncA (MUU74_13785).
- Nicotinate => Nicotinate D-ribonucleotide. Nicotinate D-ribonucleotide + Diphosphate + ADP + Orthophosphate <=> Nicotinate + 5-Phospho-alpha-D-ribose 1-diphosphate + ATP + H2O + H+ (R01724, EC 6.3.4.21). Catalysed by nicotinate phosphoribosyltransferase: pncB (MUU74_03215).
- Cob(I)alamin => Cobamide coenzyme. ATP + Cob(I)alamin <=> Triphosphate + Cobamide coenzyme (R01492, EC 2.5.1.17). Catalysed by cob(I)alamin adenosyltransferase: MUU74_09640.
- 3-(4-Hydroxyphenyl)pyruvate => Homogentisate. 3-(4-Hydroxyphenyl)pyruvate + Oxygen <=> Homogentisate + CO2 (R02521, EC 1.13.11.27). Catalysed by 4-hydroxyphenylpyruvate dioxygenase: hppD (MUU74_00850).
- L-Cysteine => [Enzyme]-S-sulfanylcysteine. [Enzyme]-cysteine + L-Cysteine <=> [Enzyme]-S-sulfanylcysteine + L-Alanine (R07460, EC 2.8.1.7). Catalysed by cysteine desulfurase: MUU74_00060.
- 7,8-Dihydrobiopterin => Tetrahydrobiopterin. Tetrahydrobiopterin + NADP+ <=> 7,8-Dihydrobiopterin + NADPH + H+ (R11765, EC 1.5.1.3). Catalysed by dihydrofolate reductase: MUU74_01925.
- THF-polyglutamate <=> THF-polyglutamate. ATP + THF-polyglutamate(n) + L-Glutamate <=> ADP + Orthophosphate + THF-polyglutamate(n+1) (R04241, EC 6.3.2.17). Catalysed by dihydrofolate synthase / folylpolyglutamate synthase: MUU74_04925.

[Modules complete in this genome]
- Adenine ribonucleotide biosynthesis, IMP => ADP,ATP (M00049)
- Pyrimidine ribonucleotide biosynthesis, UMP => UDP/UTP,CDP/CTP (M00052)
- NAD biosynthesis, aspartate => quinolinate => NAD (M00115)
- Siroheme biosynthesis, glutamyl-tRNA => siroheme (M00846)
- Lipoic acid biosynthesis, plants and bacteria, octanoyl-ACP => dihydrolipoyl-E2/H (M00881)
